17428 (SBRG/Pseudomonas_putida_GEMs): Transport, ABC system
Organism: an organism or community that the file does not name
51 reactions and 64 genes.
The model file names no subsystems; reactions are grouped by the subsystem or pathway that their identifiers have in BiGG, VMH, KEGG or MetaCyc, so a group may be only a fragment of its pathway.

- 1 3 Diaminopropane [compartment p] + ATP [cytosol] + H2O [cytosol] => 1 3 Diaminopropane [cytosol] + ADP [cytosol] + H+ [cytosol] + Phosphate [cytosol]. 1 3 diaminopromane transport via ABC system periplasm, no gene assigned.
- 1,5-Diaminopentane [compartment p] + ATP [cytosol] + H2O [cytosol] => 1,5-Diaminopentane [cytosol] + ADP [cytosol] + H+ [cytosol] + Phosphate [cytosol]. cadaverine transport via ABC system periplasm, no gene assigned.
- 4-Aminobutanoate [compartment p] + ATP [cytosol] + H2O [cytosol] => 4-Aminobutanoate [cytosol] + ADP [cytosol] + H+ [cytosol] + Phosphate [cytosol]. GABA transport via ABC system periplasm, encoded by PP_3814 and PP_3815 and PP_3816 and PP_3817.
- Cis 4 Hydroxy D proline [compartment p] + ATP [cytosol] + H2O [cytosol] => Cis 4 Hydroxy D proline [cytosol] + ADP [cytosol] + H+ [cytosol] + Phosphate [cytosol]. cis 4 Hydroxy D proline transport via ABC system, encoded by PP_1259.
- Trans 4 Hydroxy L proline [compartment p] + ATP [cytosol] + H2O [cytosol] => Trans 4 Hydroxy L proline [cytosol] + ADP [cytosol] + H+ [cytosol] + Phosphate [cytosol]. trans 4 Hydroxy D proline transport via ABC system, encoded by PP_1259.
- 5-Aminopentanoate [compartment p] + ATP [cytosol] + H2O [cytosol] => 5-Aminopentanoate [cytosol] + ADP [cytosol] + H+ [cytosol] + Phosphate [cytosol]. D amino valeric acid transport via ABC system periplasm, encoded by PP_1137 and PP_1138 and PP_1139 and PP_1140 and PP_1141.
- 5-Oxoproline [compartment p] + ATP [cytosol] + H2O [cytosol] => 5-Oxoproline [cytosol] + ADP [cytosol] + H+ [cytosol] + Phosphate [cytosol]. L oxoproline transport via ABC system, no gene assigned. Closed in the default model.
- Agmatine [compartment p] + ATP [cytosol] + H2O [cytosol] => ADP [cytosol] + Agmatine [cytosol] + H+ [cytosol] + Phosphate [cytosol]. agmatine transport via ABC system periplasm, no gene assigned.
- L-alanine-L-glutamate [compartment p] + ATP [cytosol] + H2O [cytosol] => L-alanine-L-glutamate [cytosol] + ADP [cytosol] + H+ [cytosol] + Phosphate [cytosol]. L Alaninylglutamate LalaLglu transport via ABC system periplasm, encoded by (PP_0882 or PP_0884 or PP_0885) and PP_0881 and PP_0880 and PP_0879 and PP_0878.
- L alaninylhistidine [compartment p] + ATP [cytosol] + H2O [cytosol] => ADP [cytosol] + L alaninylhistidine [cytosol] + H+ [cytosol] + Phosphate [cytosol]. L Alaninylhistidine Ala His transport via ABC system periplasm, encoded by (PP_0882 or PP_0884 or PP_0885) and PP_0881 and PP_0880 and PP_0879 and PP_0878.
- L alaninylleucine [compartment p] + ATP [cytosol] + H2O [cytosol] => ADP [cytosol] + L alaninylleucine [cytosol] + H+ [cytosol] + Phosphate [cytosol]. L Alaninylleucine Ala Leu transport via ABC system periplasm, encoded by (PP_0882 or PP_0884 or PP_0885) and PP_0881 and PP_0880 and PP_0879 and PP_0878.
- L alaninylthreonine [compartment p] + ATP [cytosol] + H2O [cytosol] => ADP [cytosol] + L alaninylthreonine [cytosol] + H+ [cytosol] + Phosphate [cytosol]. L Alaninylthreonine Ala thr transport via ABC system periplasm, encoded by (PP_0882 or PP_0884 or PP_0885) and PP_0881 and PP_0880 and PP_0879 and PP_0878.
- L alaninyltryptophan [compartment p] + ATP [cytosol] + H2O [cytosol] => ADP [cytosol] + L alaninyltryptophan [cytosol] + H+ [cytosol] + Phosphate [cytosol]. L Alaninyltryptophan Ala Trp transport via ABC system periplasm, encoded by (PP_0882 or PP_0884 or PP_0885) and PP_0881 and PP_0880 and PP_0879 and PP_0878.
- ATP [cytosol] + Beta alanylL alanine [compartment p] + H2O [cytosol] => ADP [cytosol] + Beta alanylL alanine [cytosol] + H+ [cytosol] + Phosphate [cytosol]. beta alanyl L alanine transport via ABC system periplasm, encoded by (PP_0882 or PP_0884 or PP_0885) and PP_0881 and PP_0880 and PP_0879 and PP_0878.
- ATP [cytosol] + Beta alanyl beta alanine [compartment p] + H2O [cytosol] => ADP [cytosol] + Beta alanyl beta alanine [cytosol] + H+ [cytosol] + Phosphate [cytosol]. beta alanyl beta alanine transport via ABC system periplasm, encoded by (PP_0882 or PP_0884 or PP_0885) and PP_0881 and PP_0880 and PP_0879 and PP_0878.
- ATP [cytosol] + Beta alanylL glycine [compartment p] + H2O [cytosol] => ADP [cytosol] + Beta alanylL glycine [cytosol] + H+ [cytosol] + Phosphate [cytosol]. beta alanyl L glycine transport via ABC system periplasm, encoded by (PP_0882 or PP_0884 or PP_0885) and PP_0881 and PP_0880 and PP_0879 and PP_0878.
- ATP [cytosol] + Beta alanylL leucine [compartment p] + H2O [cytosol] => ADP [cytosol] + Beta alanylL leucine [cytosol] + H+ [cytosol] + Phosphate [cytosol]. beta alanyl L leucine transport via ABC system periplasm, encoded by (PP_0882 or PP_0884 or PP_0885) and PP_0881 and PP_0880 and PP_0879 and PP_0878.
- ATP [cytosol] + Beta Alaninamide [compartment p] + H2O [cytosol] => ADP [cytosol] + Beta Alaninamide [cytosol] + H+ [cytosol] + Phosphate [cytosol]. beta alanyl L alanine transport via ABC system periplasm, encoded by (PP_0882 or PP_0884 or PP_0885) and PP_0881 and PP_0880 and PP_0879 and PP_0878.
- ATP [cytosol] + L-Carnosine [compartment p] + H2O [cytosol] => ADP [cytosol] + L-Carnosine [cytosol] + H+ [cytosol] + Phosphate [cytosol]. Carnosine transport via ABC system periplasm, encoded by (PP_0882 or PP_0884 or PP_0885) and PP_0881 and PP_0880 and PP_0879 and PP_0878.
- ATP [cytosol] + Choline sulfate [compartment p] + H2O [cytosol] => ADP [cytosol] + Choline sulfate [cytosol] + H+ [cytosol] + Phosphate [cytosol]. Choline sulfate ABC transporter, encoded by (PP_0075 and PP_0076) or (PP_0868 and (PP_0869 or PP_0871) and PP_0870).
- D-Arginine [compartment p] + ATP [cytosol] + H2O [cytosol] => ADP [cytosol] + D-Arginine [cytosol] + H+ [cytosol] + Phosphate [cytosol]. D arginine transport via ABC system periplasm, no gene assigned.
- D Asparagine [compartment p] + ATP [cytosol] + H2O [cytosol] => ADP [cytosol] + D Asparagine [cytosol] + H+ [cytosol] + Phosphate [cytosol]. D asparagine transport via ABC system periplasm, no gene assigned.
- ATP [cytosol] + 1 4 Diguanidinobutane [compartment p] + H2O [cytosol] => ADP [cytosol] + 1 4 Diguanidinobutane [cytosol] + H+ [cytosol] + Phosphate [cytosol]. 1 4 Diguanidinobutane transport via ABC system periplasm, no gene assigned.
- ATP [cytosol] + H2O [cytosol] + D Leucine [compartment p] => ADP [cytosol] + H+ [cytosol] + D Leucine [cytosol] + Phosphate [cytosol]. D leucine transport via ABC system periplasm, no gene assigned.
- ATP [cytosol] + H2O [cytosol] + D-Lysine [compartment p] => ADP [cytosol] + H+ [cytosol] + D-Lysine [cytosol] + Phosphate [cytosol]. D lysine transport via ABC system periplasm, encoded by (PP_0280 and PP_0281 and PP_0282 and PP_0283) or (PP_4483 and PP_4484 and PP_4485 and PP_4486) or (PP_3593 and PP_3594 and PP_3595 and PP_3597).
- ATP [cytosol] + N,N-Dimethylglycine [compartment p] + H2O [cytosol] => ADP [cytosol] + N,N-Dimethylglycine [cytosol] + H+ [cytosol] + Phosphate [cytosol]. Glycine betaine transport via ABC system periplasm, encoded by PP_0294 and PP_0295 and PP_0296.
- ATP [cytosol] + Dimethyl sulfone [compartment p] + H2O [cytosol] => ADP [cytosol] + Dimethyl sulfone [cytosol] + H+ [cytosol] + Phosphate [cytosol]. dimethyl sulfone transport via ABC system periplasm, encoded by (PP_0237 and PP_0240 and PP_0239) or (PP_0233 and PP_0232 and PP_0231).
- ATP [cytosol] + H2O [cytosol] + D-Ornithine [compartment p] => ADP [cytosol] + H+ [cytosol] + D-Ornithine [cytosol] + Phosphate [cytosol]. D Ornithine transport via ABC system periplasm, encoded by PP_0280 and PP_0281 and PP_0282 and PP_0283.
- ATP [cytosol] + H2O [cytosol] + D-Proline [compartment p] => ADP [cytosol] + H+ [cytosol] + Phosphate [cytosol] + D-Proline [cytosol]. D proline transport via ABC system periplasm, no gene assigned.
- ATP [cytosol] + H2O [cytosol] + D Valine [compartment p] => ADP [cytosol] + H+ [cytosol] + Phosphate [cytosol] + D Valine [cytosol]. D valine transport via ABC system periplasm, encoded by PP_4863 and PP_4864 and PP_4866 and PP_4867 and PP_4865.
- ATP [cytosol] + L glycinylglutamine [compartment p] + H2O [cytosol] => ADP [cytosol] + L glycinylglutamine [cytosol] + H+ [cytosol] + Phosphate [cytosol]. L Glycinylglutamine Gly Gln transport via ABC system periplasm, encoded by (PP_0882 or PP_0884 or PP_0885) and PP_0881 and PP_0880 and PP_0879 and PP_0878.
- ATP [cytosol] + L glycinylglutamate [compartment p] + H2O [cytosol] => ADP [cytosol] + L glycinylglutamate [cytosol] + H+ [cytosol] + Phosphate [cytosol]. L Glycinylglutamate Gly Glu transport via ABC system periplasm, encoded by (PP_0882 or PP_0884 or PP_0885) and PP_0881 and PP_0880 and PP_0879 and PP_0878.
- ATP [cytosol] + Glycylglycine [compartment p] + H2O [cytosol] => ADP [cytosol] + Glycylglycine [cytosol] + H+ [cytosol] + Phosphate [cytosol]. L Glycinilglycine Gly Gly transport via ABC system periplasm, encoded by (PP_0882 or PP_0884 or PP_0885) and PP_0881 and PP_0880 and PP_0879 and PP_0878.
- ATP [cytosol] + L Glycinylmethionine [compartment p] + H2O [cytosol] => ADP [cytosol] + L Glycinylmethionine [cytosol] + H+ [cytosol] + Phosphate [cytosol]. L Glycinylmethionine Gly Met transport via ABC system periplasm, encoded by (PP_0882 or PP_0884 or PP_0885) and PP_0881 and PP_0880 and PP_0879 and PP_0878.
- ATP [cytosol] + Glycylphenylalanine [compartment p] + H2O [cytosol] => ADP [cytosol] + Glycylphenylalanine [cytosol] + H+ [cytosol] + Phosphate [cytosol]. L Glycinilphenylalanin Gly Phe transport via ABC system periplasm, encoded by (PP_0882 or PP_0884 or PP_0885) and PP_0881 and PP_0880 and PP_0879 and PP_0878.
- ATP [cytosol] + L glycinylserine [compartment p] + H2O [cytosol] => ADP [cytosol] + L glycinylserine [cytosol] + H+ [cytosol] + Phosphate [cytosol]. L Glycinylserine Gly Ser transport via ABC system periplasm, encoded by (PP_0882 or PP_0884 or PP_0885) and PP_0881 and PP_0880 and PP_0879 and PP_0878.
- ATP [cytosol] + Guanidinoacetate [compartment p] + H2O [cytosol] => ADP [cytosol] + Guanidinoacetate [cytosol] + H+ [cytosol] + Phosphate [cytosol]. Guanidinoacetate transport via ABC system periplasm, no gene assigned.
- ATP [cytosol] + Delta Guanidinovaleric acid [compartment p] + H2O [cytosol] => ADP [cytosol] + Delta Guanidinovaleric acid [cytosol] + H+ [cytosol] + Phosphate [cytosol]. Guanidinovaleric acid transport via ABC system periplasm, no gene assigned.
- ATP [cytosol] + H2O [cytosol] + L-Homocysteine [compartment p] => ADP [cytosol] + H+ [cytosol] + L-Homocysteine [cytosol] + Phosphate [cytosol]. L hcys L transport via ABC system periplasm, no gene assigned.
- ATP [cytosol] + H2O [cytosol] + L histidinylglycine [compartment p] => ADP [cytosol] + H+ [cytosol] + L histidinylglycine [cytosol] + Phosphate [cytosol]. L Histidinylglycine His Gly transport via ABC system periplasm, encoded by (PP_0882 or PP_0884 or PP_0885) and PP_0881 and PP_0880 and PP_0879 and PP_0878.
- ATP [cytosol] + H2O [cytosol] + L histidinylhistidine [compartment p] => ADP [cytosol] + H+ [cytosol] + L histidinylhistidine [cytosol] + Phosphate [cytosol]. L Histidinylhistidine His His transport via ABC system periplasm, encoded by (PP_0882 or PP_0884 or PP_0885) and PP_0881 and PP_0880 and PP_0879 and PP_0878.
- ATP [cytosol] + H2O [cytosol] + Leucylleucine [compartment p] => ADP [cytosol] + H+ [cytosol] + Leucylleucine [cytosol] + Phosphate [cytosol]. L leucylleucine leuleu transport via ABC system periplasm, encoded by (PP_0882 or PP_0884 or PP_0885) and PP_0881 and PP_0880 and PP_0879 and PP_0878.
- ATP [cytosol] + H2O [cytosol] + D-Mannose [compartment p] => ADP [cytosol] + H+ [cytosol] + D-Mannose [cytosol] + Phosphate [cytosol]. mannose transport via ABC transporter, no gene assigned.
- N-Carbamoylputrescine [compartment p] + ATP [cytosol] + H2O [cytosol] => N-Carbamoylputrescine [cytosol] + ADP [cytosol] + H+ [cytosol] + Phosphate [cytosol]. Carbamoylputrescine transport via ABC system periplasm, no gene assigned.
- 2-Oxoarginine [compartment p] + ATP [cytosol] + H2O [cytosol] => 2-Oxoarginine [cytosol] + ADP [cytosol] + H+ [cytosol] + Phosphate [cytosol]. oxo arginine transport via ABC system periplasm, no gene assigned.
- ATP [cytosol] + H2O [cytosol] + Phenylacetaldehyde [compartment p] => ADP [cytosol] + H+ [cytosol] + Phenylacetaldehyde [cytosol] + Phosphate [cytosol]. Phenylacetaldehyde transport via ABC system periplasm, encoded by PP_3466 or (PP_2673 and PP_2676).
- ATP [cytosol] + H2O [cytosol] + Phenylethyl alcohol [compartment p] => ADP [cytosol] + H+ [cytosol] + Phenylethyl alcohol [cytosol] + Phosphate [cytosol]. phenylethylethanol abc transporter, encoded by PP_2673 and PP_2676.
- ATP [cytosol] + H2O [cytosol] + Phenethylamine [compartment p] => ADP [cytosol] + H+ [cytosol] + Phenethylamine [cytosol] + Phosphate [cytosol]. Phenyl ethylamine transport via ABC system periplasm, encoded by PP_3466.
- ATP [cytosol] + H2O [cytosol] + Diphosphate [compartment p] => ADP [cytosol] + H+ [cytosol] + Phosphate [cytosol] + Diphosphate [cytosol]. phosphate transport via ABC system uptake periplasm, encoded by (PP_5327 and PP_5326 and PP_5328 and PP_5329) or (PP_2658 and PP_2659 and PP_2657 and PP_2656).
- ATP [cytosol] + H2O [cytosol] + Siroheme [compartment p] => ADP [cytosol] + H+ [cytosol] + Phosphate [cytosol] + Siroheme [cytosol]. siroheme transport via ABC system periplasm to cytosol, encoded by PP_4689 and PP_4687 and PP_4688 and PP_4686.
- ATP [cytosol] + H2O [cytosol] + Pentanesulfonate [compartment p] => ADP [cytosol] + H+ [cytosol] + Pentanesulfonate [cytosol] + Phosphate [cytosol]. pentanesulfonate transport via ABC system periplasm, encoded by (PP_0237 and PP_0240 and PP_0239) or (PP_0233 and PP_0232 and PP_0231).

Genes: PP_3814, PP_3815, PP_3816, PP_3817, PP_1259, PP_1137, PP_1138, PP_1139, PP_1140, PP_1141, PP_0882, PP_0884, PP_0885, PP_0881, PP_0880, PP_0879, PP_0878, PP_0075, PP_0076, PP_0868, PP_0869, PP_0871, PP_0870, PP_0280, PP_0281, PP_0282, PP_0283, PP_4483, PP_4484, PP_4485, PP_4486, PP_3593, PP_3594, PP_3595, PP_3597, PP_0294, PP_0295, PP_0296, PP_0237, PP_0240, PP_0239, PP_0233, PP_0232, PP_0231, PP_4863, PP_4864, PP_4866, PP_4867, PP_4865, PP_3466, PP_2673, PP_2676, PP_5327, PP_5326, PP_5328, PP_5329, PP_2658, PP_2659, PP_2657, PP_2656, PP_4689, PP_4687, PP_4688, PP_4686